Vitamin B6 metabolism - Streptomyces sp. Go-475
KEGG pathway stpg00750
Organism: Streptomyces sp. Go-475 (Prokaryotes > Bacteria > Actinomycetota > Streptomyces)
Genes are placed on KEGG's reference pathway by orthology. The organism may not use every step.
Only part of this genome's gene assignments is listed here.
Class: Metabolism > Metabolism of cofactors and vitamins

Reactions
2-Oxo-3-hydroxy-4-phosphobutanoate <=> O-Phospho-4-hydroxy-L-threonine. O-Phospho-4-hydroxy-L-threonine + 2-Oxoglutarate <=> 2-Oxo-3-hydroxy-4-phosphobutanoate + L-Glutamate (R05085, EC 2.6.1.52). Catalysed by phosphoserine aminotransferase: serC (C1703_17110).
D-Ribose 5-phosphate + D-Glyceraldehyde 3-phosphate + L-Glutamine => Pyridoxal phosphate. D-Ribose 5-phosphate + D-Glyceraldehyde 3-phosphate + L-Glutamine <=> Pyridoxal phosphate + L-Glutamate + 3 H2O + Orthophosphate (R10089, EC 4.3.3.6). Catalysed by pyridoxal 5'-phosphate synthase pdxS subunit: pdxS (C1703_06190); pyridoxal 5'-phosphate synthase pdxT subunit: pdxT (C1703_06185).
Pyridoxine <=> Pyridoxal. Pyridoxine + NADP+ <=> Pyridoxal + NADPH + H+ (R01708, EC 1.1.1.65). Catalysed by pyridoxine 4-dehydrogenase: ydbC1 (C1703_01290).

Modules complete in this genome
Pyridoxal phosphate biosynthesis, R5P + glyceraldehyde-3P + glutamine => pyridoxal-P (M00916)
